One subsystem of AGORA2 Helicobacter pylori Hp A 11, a genome-scale metabolic model of Helicobacter pylori Hp A 11, version 2.01: 10 reactions and 12 genes.
Reactions are grouped by the subsystem they have in other AGORA2 strains.

1. 3-deoxy-D-arabino-heptulosonate 7-phosphate synthetase, EC 4.1.2.15
   D-Erythrose 4-phosphate + H2O + Phosphoenolpyruvate → 2-Dehydro-3-deoxy-D-arabino-heptonate 7-phosphate + phosphate  (cytoplasm)
   Genes: unknown gene and HPHPA11_RS04365 and unknown gene

2. 3-dehydroquinate synthase, EC 4.2.3.4
   2-Dehydro-3-deoxy-D-arabino-heptonate 7-phosphate → 3-Dehydroquinate + phosphate  (cytoplasm)
   Genes: WP_003014359.1 or HPHPA11_RS05115

3. 3-dehydroquinate dehydratase, irreversible, EC 4.2.1.10
   3-Dehydroquinate → 3-Dehydroshikimate + H2O  (cytoplasm)
   Genes: HPHPA11_RS05635 or WP_000699284.1

4. shikimate dehydrogenase, EC 1.1.1.25
   3-Dehydroshikimate + H+ + NADPH ⇌ NADP+ + Shikimate  (cytoplasm)
   Genes: HPHPA11_RS09845 or WP_003017029.1

5. shikimate kinase, EC 2.7.1.71
   ATP + Shikimate → ADP + H+ + Shikimate 5-phosphate  (cytoplasm)
   Genes: 992035.3.413_1.peg

6. 3-phosphoshikimate 1-carboxyvinyltransferase, EC 2.5.1.19
   Phosphoenolpyruvate + Shikimate 5-phosphate ⇌ 5-O-(1-Carboxyvinyl)-3-phosphoshikimate + phosphate  (cytoplasm)
   Genes: 992035.3.1334_6.peg

7. chorismate synthase, EC 4.2.3.5
   5-O-(1-Carboxyvinyl)-3-phosphoshikimate → chorismate + phosphate  (cytoplasm)
   Genes: 992035.3.1079_9.peg

8. chorismate mutase, EC 5.4.99.5
   chorismate → Prephenate  (cytoplasm)
   Genes: 992035.3.550_10.peg

9. L-arogenate:2-oxoglutarate aminotransferase, EC 2.6.1.57
   L-Arogenate + Oxaloacetate ⇌ L-aspartate + Prephenate  (cytoplasm)
   Genes: 992035.3.1071_21.peg

10. Phenylalanine Transaminase, EC 2.6.1.1, 2.6.1.42, 2.6.1.5, 2.6.1.57, 2.6.1.58, 2.6.1.9
   2-Oxoglutarate + L-phenylalanine ⇌ L-glutamate + keto-phenylpyruvate  (cytoplasm)
   Genes: 992035.3.1071_21.peg

Subsystem: Phenylalanine metabolism